Atrazine degradation in Ligilactobacillus agilis
Subsystem of Lactobacillus agilis strain UMNLA2 (Tjmoutinho/Lactobacillus), a genome-scale metabolic model of Ligilactobacillus agilis. It holds 4 reactions and 3 genes.
The model file names no subsystems; reactions are grouped by the subsystem or pathway that their identifiers have in BiGG, VMH, KEGG or MetaCyc, so a group may be only a fragment of its pathway.

reaction | equation | compartment | EC | gene rule | PMID
rxn04779_c: rxn04779 | H2O + H+ + Cyromazine ⇌ NH3 + N-Cyclopropylammeline | cytosol | 3.5.4.- | 1601_._15_._peg_._74 | -
rxn04780_c: rxn04780 | H2O + H+ + N-Cyclopropylammeline ⇌ NH3 + N-Cyclopropylammelide | cytosol | 3.5.4.- | 1601_._15_._peg_._74 | -
rxn04781_c: rxn04781 | H2O + H+ + N-Cyclopropylammelide ⇌ Cyanuric acid + Cyclopropylamine | cytosol | 3.5.4.- | 1601_._15_._peg_._74 | -
rxn03849_c: biuret amidohydrolase | H2O + Biuret ⇌ NH3 + Allophanate | cytosol | 3.5.1.84 | 1601_._15_._peg_._581 or 1601_._15_._peg_._85 | -